Galactose metabolism in an organism or community that the file does not name
Subsystem of Model Exported from COBRA Toolbox (emilpaulitz/PCM), a genome-scale metabolic model of an organism or community that the file does not name. It holds 9 reactions and 10 genes.

1. ITP:D-tagatose 6-phosphate 1-phosphotransferase, EC 2.7.1.11
   ITP + D-Tagatose 6-phosphate → IDP + D-Tagatose 1,6-bisphosphate  (chloroplast)
   Genes: LOC116265760

2. 1-alpha-D-galactosyl-myo-inositol:raffinose galactosyltransferase, EC 2.4.1.67
   Raffinose + alpha-D-Galactosyl-(1->3)-1D-myo-inositol → myo-Inositol + Stachyose  (chloroplast)
   Genes: unknown gene
   Note: Evidence and GPR from Uniprot or BRENDA

3. alpha-D-Glucose 1-phosphate 1,6-phosphomutase, EC 5.4.2.2
   2 H+, proton + Glucose 1-phosphate ⇌ alpha-D-Glucose 6-phosphate  (chloroplast)
   Genes: LOC116247917 or lcl_NC_045139.1_prot_XP_031476228.1_3477 or lcl_NC_045139.1_prot_XP_049931925.1_3478

4. ATP:D-tagatose-6-phosphate 1-phosphotransferase, EC 2.7.1.11
   Adenosine 5-triphosphate + H+, proton + D-Tagatose 6-phosphate → Adenosine 5-diphosphate + D-Tagatose 1,6-bisphosphate  (chloroplast)
   Genes: LOC116265760

5. ATP:alpha-D-galactose 1-phosphotransferase, EC 2.7.1.6
   Adenosine 5-triphosphate + H+, proton + alpha-D-Galactose ⇌ Adenosine 5-diphosphate + alpha-D-Galactose 1-phosphate  (chloroplast)
   Genes: Potri.008G102800 or Potri.010G148100
   Note: Evidence and GPR from Uniprot or BRENDA

6. UDP-glucose:alpha-D-galactose-1-phosphate uridylyltransferase, EC 2.7.7.12
   UDP-Glucose + alpha-D-Galactose 1-phosphate ⇌ UDP-alpha-D-galactose + 2 H+, proton + Glucose 1-phosphate  (chloroplast)
   Note: Evidence and GPR from Uniprot or BRENDA

7. UTP:alpha-D-galactose-1-phosphate uridylyltransferase, EC 2.7.7.10, 2.7.7.64
   Uridine triphosphate + alpha-D-Galactose 1-phosphate ⇌ Diphosphate, Pyrophosphate + UDP-alpha-D-galactose + H+, proton  (chloroplast)
   Genes: Potri.002G077400 or Potri.005G183200 or Potri.019G034400 or Potri.006G233200
   Note: Evidence and GPR from Uniprot or BRENDA

8. CTP:D-tagatose 6-phosphate 1-phosphotransferase, EC 2.7.1.11
   Cytidine triphosphate + H+, proton + D-Tagatose 6-phosphate → CDP + D-Tagatose 1,6-bisphosphate  (chloroplast)
   Genes: LOC116265760

9. UTP:D-tagatose 6-phosphate 1-phosphotransferase, EC 2.7.1.11
   Uridine triphosphate + H+, proton + D-Tagatose 6-phosphate → Uridine diphosphate + D-Tagatose 1,6-bisphosphate  (chloroplast)
   Genes: LOC116265760